One subsystem of AGORA2 Streptococcus mutans AC4446, a genome-scale metabolic model of Streptococcus mutans AC4446, version 2.01: 7 reactions and 8 genes.

1. N-acetylglutamate synthase, EC 2.3.1.1
   Acetyl-CoA + L-glutamate -> N-acetyl-L-glutamate(2-) + CoA + H+  (cytosol)
   Genes: D819_RS06855

2. N-acetyl-g-glutamyl-phosphate reductase, EC 1.2.1.38
   2-acetamido-5-oxopentanoate + NADP+ + phosphate <-> N-acetyl-L-gamma-glutamyl phosphate(3-) + H+ + NADPH  (cytosol)
   Genes: D819_RS06860 or WP_002277926.1

3. L-Glutamate 5-Semialdehyde Dehydratase (Spontaneous)
   L-Glutamate 5-semialdehyde -> 1-Pyrroline-5-carboxylate + H2O + H+  (cytosol)

4. Glycine Amidinotransferase, Cytosolic, EC 2.1.4.1
   L-arginine + Glycine <-> guanidinoacetic acid + Ornithine  (cytosol)
   Genes: D819_RS07565

5. ornithine carbamoyltransferase, EC 2.1.3.3
   Carbamoyl phosphate + Ornithine <-> L-citrulline + H+ + phosphate  (cytosol)
   Genes: D819_RS07250 or WP_002278061.1

6. Ornithine Decarboxylase, EC 4.1.1.17
   H+ + Ornithine -> CO2 + Putrescine  (cytosol)
   Genes: D819_RS00530 or WP_002262554.1

7. Spermidine Synthase, EC 2.5.1.16
   S-Adenosylmethioninamine + Putrescine -> 5-Methylthioadenosine + H+ + Spermidine  (cytosol)

Genes: D819_RS06855, D819_RS06860, WP_002277926.1, D819_RS07565, D819_RS07250, WP_002278061.1, D819_RS00530, WP_002262554.1

Subsystem: Urea cycle